Type I polyketide structures - Amycolatopsis mediterranei U32
KEGG pathway amd01052
Organism: Amycolatopsis mediterranei U32 (Prokaryotes > Bacteria > Actinomycetota > Amycolatopsis)
Derived from the reference map by orthology, which does not show that the pathway is active here.
Class: Metabolism > Metabolism of terpenoids and polyketides

Genes:
  AMED_4757: acyl-CoA dehydrogenase [K16026; EC 1.2.99.11]
  AMED_4756: FkbH-like protein [K16027]
  rifF (AMED_0622): N-acetyltransferase/amide synthase [K15466]
  rifA (AMED_0617): rifamycin polyketide synthase [K15670; EC 6.2.1.74]
  rifB (AMED_0618): rifamycin polyketide synthase [K15671]
  rifC (AMED_0619): rifamycin polyketide synthase [K15672]
  rifD (AMED_0620): rifamycin polyketide synthase [K15672]
  rifE (AMED_0621): rifamycin polyketide synthase [K15673]
  mhpA (AMED_0646): 3-(3-hydroxy-phenyl)propionate hydroxylase [K16022]
  AMED_0647: putative acyltransferase [K16023]
  AMED_0650: methyltransferase type 11 [K15467; EC 2.1.1.315]
